Nitrogen cycle - Desulfovibrio desulfuricans ATCC 27774
KEGG pathway dds01310
Organism: Desulfovibrio desulfuricans ATCC 27774 (Prokaryotes > Bacteria > Thermodesulfobacteriota > Desulfovibrio)
The steps and any description are KEGG's general ones. This genome's genes are matched to them by orthology.
Class: Pathway map

## Dissimilatory nitrate reduction, nitrate => ammonia (module M00530, partly present)
Step 1: Nitrate => Nitrite. Nitrite + Acceptor + H2O <=> Nitrate + Reduced acceptor (R00798, EC 1.7.99.-). Catalysed by nitrate reductase (cytochrome): Ddes_0616. Alternatively: 2 Ferrocytochrome + Nitrate <=> 2 Ferricytochrome + Nitrite + H2O (R03071, EC 1.9.6.1). Catalysed by nitrate reductase (cytochrome): Ddes_0616.
Step 2: Nitrite => Ammonia. Ammonia + 2 H2O + 6 Ferricytochrome c <=> Nitrite + 6 Ferrocytochrome c + 6 H+ (R05712, EC 1.7.2.2). Catalysed by nitrite reductase (cytochrome c-552): Nitrite reductase (cytochrome (Ddes_0081); cytochrome c nitrite reductase small subunit: Ddes_0082.
